De Novo Triacylglycerol Biosynthesis TG(i-24:0/13:0/a-15:0) (SMP0108015, PW109056)

Organism: Rattus norvegicus
Category: Metabolic

Description:
A triglyceride (TG, triacylglycerol, TAG, or triacylglyceride) is an ester derived from glycerol and three fatty acids. Triglycerides are the main constituents of body fat in humans and other animals, as well as vegetable fat. They are also present in the blood to enable the bidirectional transference of adipose fat and blood glucose from the liver, and are a major component of human skin oils (Wikipedia). De novo biosynthesis of triglycerides is also known as the phosphatidic acid pathway, and it is mainly associated with the liver and adipose tissue. All membrane-localized enzymes are coloured dark green in the image. First, dihydroxyacetone phosphate (or glycerone phosphate) from glycolysis is used by the cytosolic enzyme glycerol-3-phosphate dehydrogenase [NAD(+)] to synthesize sn-glycerol 3-phosphate. Second, the mitochondrial outer membrane enzyme glycerol-3-phosphate acyltransferase esterifies an acyl-group to the sn-1 position of sn-glycerol 3-phosphate to form 1-acyl-sn-glycerol 3-phosphate (lysophosphatidic acid or LPA). The next three steps are localized to the endoplasmic reticulum membrane. The enzyme 1-acyl-sn-glycerol-3-phosphate acyltransferase converts LPA into phosphatidic acid (1,2-diacyl-sn-glycerol 3-phosphate) by esterifying an acyl-group to the sn-2 position of the glycerol backbone. Next, magnesium-dependent phosphatidate phosphatase catalyzes the conversion of phosphatidic acid into diacylglycerol. Last, the enzyme diacylglycerol O-acyltransferase synthesizes triacylglycerol from diacylglycerol and a fatty acyl-CoA.

Proteins:
Glycerol-3-phosphate dehydrogenase [NAD(+)] (Gpd1l, D3ZAP9); Glycerol-3-phosphate acyltransferase 2, mitochondrial (Gpat2, D3ZI76); 1-acylglycerol-3-phosphate O-acyltransferase 1; Lipin 2; Diacylglycerol O-acyltransferase 1 (Dgat1, Q9ERM3)

Metabolites:
Anteisopentadecanoyl-CoA; Coenzyme A; DG(i-24:0/13:0/0:0); Dihydroxyacetone phosphate; Glycerol 3-phosphate; Hydrogen Ion; Isotetracosanoyl-CoA; LPA(i-24:0/0:0); NAD; NADH; PA(i-24:0/13:0); Phosphate; TG(i-24:0/13:0/a-15:0); Tridecanoyl-CoA; Water

Steps:
1. NADH + Dihydroxyacetone phosphate + Hydrogen Ion => NAD + Glycerol 3-phosphate; catalyst: Glycerol-3-phosphate dehydrogenase [NAD(+)], cytoplasmic (Gpd1l)
2. Isotetracosanoyl-CoA + Glycerol 3-phosphate => Coenzyme A + LPA(i-24:0/0:0); catalyst: Glycerol-3-phosphate acyltransferase 2, mitochondrial (Gpat2)
3. Transport: LPA(i-24:0/0:0) [Mitochondrial Outer Membrane] => LPA(i-24:0/0:0) [Endoplasmic Reticulum Membrane]
4. Tridecanoyl-CoA + LPA(i-24:0/0:0) => Coenzyme A + PA(i-24:0/13:0); catalyst: 1-acylglycerol-3-phosphate O-acyltransferase 1
5. Water + PA(i-24:0/13:0) => Phosphate + DG(i-24:0/13:0/0:0); catalyst: Lipin 2
6. Anteisopentadecanoyl-CoA + DG(i-24:0/13:0/0:0) => Coenzyme A + TG(i-24:0/13:0/a-15:0); catalyst: Diacylglycerol O-acyltransferase (Dgat1)

Linked pathways:
Glycolysis via Dihydroxyacetone phosphate